Fatty acid biosynthesis in an organism or community that the file does not name
Subsystem of 322159.8.PATRIC.KEGGprot.bhi (csbl/cdifficile_diet_interactions), a genome-scale metabolic model of an organism or community that the file does not name. It holds 25 reactions and 10 genes.
The model file names no subsystems; reactions are grouped by the subsystem or pathway that their identifiers have in BiGG, VMH, KEGG or MetaCyc, so a group may be only a fragment of its pathway.
Gene identifiers with a prefix, such as ste:STER_0439, appear to be sequence matches in KEGG and can belong to other species.

reaction | equation | compartment | EC | gene rule | PMID
rxn38011_c: ACCOACr | ATP + Acetyl-CoA + H2CO3 => Malonyl-CoA + ADP + Phosphate + H+ | cytosol | 6.4.1.2 | ste:STER_0439 or ste:STER_0438 or ste:STER_0435 or stw:Y1U_C0375 | -
rxn34727_c: Fatty-Acyl-Acp Hydrolase (N-C8:0) | Octanoyl-ACP + H2O <=> octanoate + H+ + ACP | cytosol | 3.1.2.-, 3.1.2.14 | ste:STER_1215 | -
rxn34719_c: Fatty-Acyl-Acp Hydrolase (N-C10:0) | Decanoyl-ACP + H2O <=> Decanoate + H+ + ACP | cytosol | 3.1.2.-, 3.1.2.14 | ste:STER_1215 | -
rxn37968_c: 3.1.2.21-RXN | Dodecanoyl-ACP + H2O <=> ddca + H+ + ACP | cytosol | 3.1.2.14, 3.1.2.21 | ste:STER_1215 | -
rxn38482_c: 3-oxo-hexanoyl-[acyl-carrier protein] synthase | Butyryl-ACP + Malonyl-acyl-carrierprotein- <=> 3-Oxohexanoyl-[acp] + CO2 + ACP | cytosol | 2.3.1.179, 2.3.1.180, 2.3.1.41 | ste:STER_0434 | -
rxn38484_c: 3-Hydroxyhexanoyl-[Acyl-Carrier Protein] Reductase | NADP + D-3-Hydroxyhexanoyl-[acp] <=> NADPH + 3-Oxohexanoyl-[acp] | cytosol | 1.1.1.100, 2.3.1.85, 2.3.1.86 | ste:STER_0433 | -
rxn38486_c: 3-oxo-decanoyl-[acyl-carrier protein] synthase | Octanoyl-ACP + Malonyl-acyl-carrierprotein- <=> 3-oxodecanoyl-acp + CO2 + ACP | cytosol | 2.3.1.179, 2.3.1.180, 2.3.1.41 | ste:STER_0434 | -
rxn38490_c: Beta-Ketoacyl-Acp Synthetase | Dodecanoyl-ACP + Malonyl-acyl-carrierprotein- <=> 3-oxotetradecanoyl-acp + CO2 + ACP | cytosol | 2.3.1.179, 2.3.1.180, 2.3.1.41 | ste:STER_0434 | -
rxn38492_c: 3-Oxo-Meristoyl-[Acyl-Carrier Protein] Reductase | NADP + HMA <=> NADPH + 3-oxotetradecanoyl-acp | cytosol | 1.1.1.100, 2.3.1.85, 2.3.1.86 | ste:STER_0433 | -
rxn38485_c: 3-oxo-octanoyl-[acyl-carrier protein] synthase | H+ + Hexanoyl-ACP + Malonyl-acyl-carrierprotein- <=> 3-oxooctanoyl-acp + CO2 + ACP | cytosol | 2.3.1.179, 2.3.1.180, 2.3.1.41 | ste:STER_0434 | -
rxn37965_c: Acetoacetyl-[Acyl-Carrier Protein] Synthase | Acetyl-ACP + Malonyl-acyl-carrierprotein- <=> Acetoacetyl-ACP + CO2 + ACP | cytosol | 2.3.1.179, 2.3.1.180, 2.3.1.41 | ste:STER_0434 | -
rxn38487_c: 3-oxo-dodecanoyl-[acyl-carrier protein] synthase | Decanoyl-ACP + Malonyl-acyl-carrierprotein- <=> 3-oxododecanoyl-acp + CO2 + ACP | cytosol | 2.3.1.179, 2.3.1.180, 2.3.1.41 | ste:STER_0434 | -
rxn38489_c: 3-Oxo-Dodecanoyl-[Acyl-Carrier Protein] Reductase | NADP + D-3-Hydroxydodecanoyl-[acp] <=> NADPH + 3-oxododecanoyl-acp | cytosol | 1.1.1.100, 2.3.1.85, 2.3.1.86 | ste:STER_0433 | -
rxn30096_c: 3-Oxoacyl-[Acyl-Carrier-Protein] Synthase Homolog | hexadecanoyl-acp + H+ + Malonyl-acyl-carrierprotein- <=> 3-Oxostearoyl-[acp] + CO2 + ACP | cytosol | 2.3.1.-, 2.3.1.179, 2.3.1.41 | ste:STER_0434 | -
rxn25749_c: Trans Dodec-2-Enoyl-[Acp] Reductase | NAD + Dodecanoyl-ACP <=> (2E)-Dodecenoyl-[acp] + NADH + 2 H+ | cytosol | 1.3.1.9, 2.3.1.86 | ste:STER_0431 | -
rxn31325_c: Fatty-Acid Synthase | D-3-Hydroxydodecanoyl-[acp] <=> H2O + (2E)-Dodecenoyl-[acp] | cytosol | 2.3.1.85, 2.3.1.86, 4.2.1.58 | stc:str0390 | -
rxn25746_c: Trans Oct-2-Enoyl-[Acp] Reductase | NAD + Octanoyl-ACP <=> (2E)-Octenoyl-[acp] + NADH + H+ | cytosol | 1.3.1.9, 2.3.1.86 | ste:STER_0431 | -
rxn31323_c: Fatty-Acid Synthase | (R)-3-Hydroxyoctanoyl-[acyl-carrier protein] <=> H2O + (2E)-Octenoyl-[acp] | cytosol | 2.3.1.85, 2.3.1.86, 4.2.1.58 | stc:str0390 | -
rxn25745_c: Trans Hex-2-Enoyl-[Acp]-Reductase | Hexanoyl-ACP + NAD <=> (2E)-Hexenoyl-[acp] + NADH + H+ | cytosol | 1.3.1.9, 2.3.1.86 | ste:STER_0431 | -
rxn31322_c: Fatty-Acid Synthase | D-3-Hydroxyhexanoyl-[acp] <=> H2O + (2E)-Hexenoyl-[acp] | cytosol | 2.3.1.85, 2.3.1.86, 4.2.1.58 | stc:str0390 | -
rxn31324_c: Fatty-Acid Synthase | (R)-3-Hydroxydecanoyl-[acyl-carrier protein] <=> H2O + H+ + (2E)-Decenoyl-[acp] | cytosol | 2.3.1.85, 2.3.1.86, 4.2.1.58 | stc:str0390 | -
rxn07455_c: decenoyl-[acyl-carrier-protein] delta2-trans-delta3-cis-isomerase | (2E)-Decenoyl-[acp] <=> cis-3-Decenoyl-[acyl-carrier protein] | cytosol | 5.3.3.14 | stl:stu0380 | -
rxn31321_c: Crotonoyl-[Acyl-Carrier-Protein] Hydratase | (R)-3-Hydroxybutanoyl-[acyl-carrier protein] <=> But-2-enoyl-[acyl-carrier protein] + H2O | cytosol | 4.2.1.58 | stc:str0390 | -
rxn31326_c: Fatty-Acid Synthase | HMA <=> (2E)-Tetradecenoyl-[acp] + H2O | cytosol | 2.3.1.85, 2.3.1.86, 4.2.1.59 | stc:str0390 | -
rxn31327_c: Fatty-Acid Synthase | R-3-hydroxypalmitoyl-acyl-carrierprotein- + 2 H+ <=> (2E)-Hexadecenoyl-[acp] + H2O | cytosol | 2.3.1.85, 2.3.1.86, 4.2.1.61 | stc:str0390 | -